Psychrobacter_cryohalolentis_S28_bc23_testmultiplegenomes (TheMEMOLab/SalmonMicrobialGenomeAtlas_SMGA): Glycerophospholipid metabolism
Organism: Psychrobacter cryohalolentis
5 reactions and 4 genes.
The model file names no subsystems; reactions are grouped by the subsystem or pathway that their identifiers have in BiGG, VMH, KEGG or MetaCyc, so a group may be only a fragment of its pathway.

1. sn Glycero 3 phosphocholine glycerophosphohydrolase (R_rxn00758), EC 3.1.4.2, 3.1.4.46
   H2O + Sn-Glycero-3-phosphocholine => H+ + Glycerol 3-phosphate + Choline  (cytosol)
   Genes: Psychrobacter_cryohalolentis_S28_bc23__testmultiplegenomes.RAST.CDS.1769 or Psychrobacter_cryohalolentis_S28_bc23__testmultiplegenomes.RAST.CDS.1115

2. sn Glycerol 3 phosphate NAD plus 2 oxidoreductase (R_rxn00611), EC 1.1.1.8, 1.1.1.94
   Nicotinamide adenine dinucleotide + Glycerol 3-phosphate <=> H+ + Nicotinamide adenine dinucleotide - reduced + Dihydroxyacetone phosphate  (cytosol)
   Genes: Psychrobacter_cryohalolentis_S28_bc23__testmultiplegenomes.RAST.CDS.1212

3. sn Glycerol 3 phosphate NADP plus 2 oxidoreductase (R_rxn00612), EC 1.1.1.94
   Nicotinamide adenine dinucleotide phosphate + Glycerol 3-phosphate <=> H+ + Nicotinamide adenine dinucleotide phosphate - reduced + Dihydroxyacetone phosphate  (cytosol)
   Genes: Psychrobacter_cryohalolentis_S28_bc23__testmultiplegenomes.RAST.CDS.1212

4. sn Glycerol 3 phosphate acceptor 2 oxidoreductase (R_rxn00616), EC 1.1.5.3, 1.1.99.5
   H+ + Flavin adenine dinucleotide oxidized + Glycerol 3-phosphate <=> Flavin adenine dinucleotide reduced + Dihydroxyacetone phosphate  (cytosol)
   Genes: Psychrobacter_cryohalolentis_S28_bc23__testmultiplegenomes.RAST.CDS.14

5. sn Glycero 3 phosphoethanolamine glycerophosphohydrolase (R_rxn01073), EC 3.1.4.2, 3.1.4.46
   H2O + Sn-Glycero-3-phosphoethanolamine => H+ + Glycerol 3-phosphate + Ethanolamine  (cytosol)
   Genes: Psychrobacter_cryohalolentis_S28_bc23__testmultiplegenomes.RAST.CDS.1769 or Psychrobacter_cryohalolentis_S28_bc23__testmultiplegenomes.RAST.CDS.1115